Glutathione metabolism in Lactobacillus delbrueckii subsp. lactis
Subsystem of Lactobacillus delbrueckii subsp. lactis strain KCCM 34717 (Tjmoutinho/Lactobacillus), a genome-scale metabolic model of Lactobacillus delbrueckii subsp. lactis. It holds 3 reactions and 3 genes.
The model file names no subsystems; reactions are grouped by the subsystem or pathway that their identifiers have in BiGG, VMH, KEGG or MetaCyc, so a group may be only a fragment of its pathway.

1. L-cysteinylglycine dipeptidase, EC 3.4.11.1, 3.4.11.2, 3.4.11.23
   H2O + Cys-Gly <=> Glycine + L-Cysteine  (cytosol)
   Genes: 29397_._15_._peg_._1259 or 29397_._15_._peg_._377

2. glutathione gamma-glutamylaminopeptidase, EC 2.3.2.2, 3.4.19.13
   L-Glutamate + Cys-Gly => H2O + GSH  (cytosol)

3. Thiosulfate:thiol sulfurtransferase, EC 2.8.1.3
   2 GSH + H2S2O3 <=> H+ + Sulfite + Oxidized glutathione + H2S  (cytosol)
   Genes: 29397_._15_._peg_._1074

Genes: 29397_._15_._peg_._1259, 29397_._15_._peg_._377, 29397_._15_._peg_._1074